A KEGG organism pathway
Organism: Pseudomonas sp. JY-Q (Prokaryotes > Bacteria > other Gammaproteobacteria > Pseudomonas)
The steps and any description are KEGG's general ones. This genome's genes are matched to them by orthology.

## Reaction sequence 1
(1) Choline => Betaine aldehyde. Choline + Acceptor <=> Betaine aldehyde + Reduced acceptor (R01025, EC 1.1.99.1). Catalysed by choline dehydrogenase: AA098_01660.
(2) Betaine aldehyde => Betaine. Betaine aldehyde + NAD+ + H2O <=> Betaine + NADH + 2 H+ (R02565, EC 1.2.1.8). Catalysed by betaine-aldehyde dehydrogenase: AA098_23890, AA098_01665. Alternatively: Betaine aldehyde + NADP+ + H2O <=> Betaine + NADPH + 2 H+ (R02566, EC 1.2.1.8). Catalysed by betaine-aldehyde dehydrogenase: AA098_23890, AA098_01665.

## Reaction sequence 2 (genes listed for only part of it)
(1) Tetrahydrofolate <=> 5,10-Methylenetetrahydrofolate. 5,10-Methylenetetrahydrofolate + Glycine + H2O <=> Tetrahydrofolate + L-Serine (R00945, EC 2.1.2.1). Catalysed by glycine hydroxymethyltransferase: glyA (AA098_24090), glyA (AA098_25980).
(2) 5,10-Methylenetetrahydrofolate <=> 5,10-Methenyltetrahydrofolate. 5,10-Methylenetetrahydrofolate + NADP+ <=> 5,10-Methenyltetrahydrofolate + NADPH (R01220, EC 1.5.1.5). Catalysed by methylenetetrahydrofolate dehydrogenase (NADP+) / methenyltetrahydrofolate cyclohydrolase: AA098_09835, AA098_17880.
(3) 5,10-Methenyltetrahydrofolate <=> 10-Formyltetrahydrofolate. 5,10-Methenyltetrahydrofolate + H2O <=> 10-Formyltetrahydrofolate + H+ (R01655, EC 3.5.4.9). Catalysed by methylenetetrahydrofolate dehydrogenase (NADP+) / methenyltetrahydrofolate cyclohydrolase: AA098_09835, AA098_17880.
(4) 10-Formyltetrahydrofolate <=> Tetrahydrofolate. Reaction R00943. No gene is listed for this step.

## Reaction sequence 3 (genes listed for only part of it)
(1) L-Methionine => S-Adenosyl-L-methionine. Orthophosphate + Diphosphate + S-Adenosyl-L-methionine <=> ATP + L-Methionine + H2O (R00177, EC 2.5.1.6). Catalysed by S-adenosylmethionine synthetase: AA098_02160.
(2) S-Adenosyl-L-methionine => S-Adenosyl-L-homocysteine. Reaction R04858. No gene is listed for this step.
(3) S-Adenosyl-L-homocysteine => L-Homocysteine. S-Adenosyl-L-homocysteine + H2O <=> Adenosine + L-Homocysteine (R00192, EC 3.13.2.1). Catalysed by adenosylhomocysteinase: AA098_02100.
(4) L-Serine + L-Homocysteine => L-Cystathionine. Reaction R01290. No gene is listed for this step.

## Further reactions
* L-Cystathionine => L-Cysteine. L-Cystathionine + H2O <=> L-Cysteine + Ammonia + 2-Oxobutanoate (R01001, EC 4.4.1.1). Catalysed by cystathionine gamma-lyase: AA098_20770.
* 5-Methyltetrahydrofolate <=> Tetrahydrofolate. 5-Methyltetrahydrofolate + L-Homocysteine <=> Tetrahydrofolate + L-Methionine (R00946, EC 2.1.1.13). Catalysed by 5-methyltetrahydrofolate--homocysteine methyltransferase: AA098_10655.
* Tetrahydrofolate <=> 5,10-Methylenetetrahydrofolate. [Protein]-S8-aminomethyldihydrolipoyllysine + Tetrahydrofolate <=> Dihydrolipoylprotein + 5,10-Methylenetetrahydrofolate + Ammonia (R04125, EC 2.1.2.10). Catalysed by glycine cleavage system T protein (aminomethyltransferase): gcvT (AA098_22500), AA098_01005.
* 5,10-Methylenetetrahydrofolate <=> Dihydrofolate. dUMP + 5,10-Methylenetetrahydrofolate <=> Dihydrofolate + dTMP (R02101, EC 2.1.1.45). Catalysed by thymidylate synthase: thyA (AA098_01270).
* Dihydrofolate <=> Tetrahydrofolate. Tetrahydrofolate + NAD+ <=> Dihydrofolate + NADH + H+ (R00936, EC 1.5.1.3). Catalysed by dihydrofolate reductase: AA098_01315; dihydromonapterin reductase / dihydrofolate reductase: AA098_04745.
* Dihydrofolate <=> Tetrahydrofolate. Tetrahydrofolate + NADP+ <=> Dihydrofolate + NADPH + H+ (R00939, EC 1.5.1.3). Catalysed by dihydrofolate reductase: AA098_01315; dihydromonapterin reductase / dihydrofolate reductase: AA098_04745.
* 5,10-Methylenetetrahydrofolate => 5-Methyltetrahydrofolate. 5-Methyltetrahydrofolate + NAD+ <=> 5,10-Methylenetetrahydrofolate + NADH + H+ (R07168, EC 1.5.1.54). Catalysed by methylenetetrahydrofolate reductase (NADH): AA098_02095, AA098_04710.
* 5,10-Methenyltetrahydrofolate => Folinic acid. Folinic acid <=> 5,10-Methenyltetrahydrofolate + H2O (R02300, EC 2.1.2.10). Catalysed by glycine cleavage system T protein (aminomethyltransferase): gcvT, AA098_01005.
* Folinic acid => 5,10-Methenyltetrahydrofolate. ATP + Folinic acid + H+ <=> ADP + Orthophosphate + 5,10-Methenyltetrahydrofolate (R02301, EC 6.3.3.2). Catalysed by 5-formyltetrahydrofolate cyclo-ligase: AA098_00955.
* 5,10-Methenyltetrahydrofolate => Tetrahydrofolate. 5'-Phosphoribosylglycinamide + 5,10-Methenyltetrahydrofolate + H2O <=> 5'-Phosphoribosyl-N-formylglycinamide + Tetrahydrofolate (R04326, EC 2.1.2.2). Catalysed by phosphoribosylglycinamide formyltransferase 1: AA098_06625.
* 10-Formyltetrahydrofolate => Tetrahydrofolate. 10-Formyltetrahydrofolate + H2O <=> Formate + Tetrahydrofolate (R00944, EC 3.5.1.10). Catalysed by formyltetrahydrofolate deformylase: AA098_25955, AA098_05405, AA098_17875.
* 10-Formyltetrahydrofolate <=> Tetrahydrofolate. 10-Formyltetrahydrofolate + 5'-Phosphoribosylglycinamide <=> Tetrahydrofolate + 5'-Phosphoribosyl-N-formylglycinamide (R04325, EC 2.1.2.2). Catalysed by phosphoribosylglycinamide formyltransferase 1: AA098_06625.
* 10-Formyltetrahydrofolate <=> Tetrahydrofolate. 10-Formyltetrahydrofolate + 1-(5'-Phosphoribosyl)-5-amino-4-imidazolecarboxamide <=> Tetrahydrofolate + 1-(5'-Phosphoribosyl)-5-formamido-4-imidazolecarboxamide (R04560, EC 2.1.2.3). Catalysed by phosphoribosylaminoimidazolecarboxamide formyltransferase / IMP cyclohydrolase: purH (AA098_02985).
* Folate => Tetrahydrofolate. Tetrahydrofolate + 2 NAD+ <=> Folate + 2 NADH + 2 H+ (R00937, EC 1.5.1.3). Catalysed by dihydrofolate reductase: AA098_01315.
* Folate => Tetrahydrofolate. Tetrahydrofolate + 2 NADP+ <=> Folate + 2 NADPH + 2 H+ (R00940, EC 1.5.1.3). Catalysed by dihydrofolate reductase: AA098_01315.
* Folate <=> Dihydrofolate. Dihydrofolate + NAD+ <=> Folate + NADH + H+ (R02235, EC 1.5.1.3). Catalysed by dihydrofolate reductase: AA098_01315.
* Folate <=> Dihydrofolate. Dihydrofolate + NADP+ <=> Folate + NADPH + H+ (R02236, EC 1.5.1.3). Catalysed by dihydrofolate reductase: AA098_01315.

## Other genes on the map
* AA098_22490: glycine dehydrogenase [K00281; EC 1.4.4.2]
* AA098_01015: glycine dehydrogenase [K00281; EC 1.4.4.2]
* AA098_19185: dihydrolipoamide dehydrogenase [K00382; EC 1.8.1.4]
* AA098_20080: dihydrolipoamide dehydrogenase [K00382; EC 1.8.1.4]
* AA098_00150: dihydrolipoamide dehydrogenase [K00382; EC 1.8.1.4]
* AA098_22485: glycine cleavage system protein H [K02437]
* AA098_01010: glycine cleavage system protein H [K02437]

This pathway is One carbon pool by folate - Pseudomonas sp. JY-Q.
KEGG pathway psjy00670
Class: Metabolism > Metabolism of cofactors and vitamins

## Modules complete in this genome
* Betaine biosynthesis, choline => betaine (M00555)
* Glycine cleavage system (M00621)
